AGORA2 Acinetobacter baumannii NIPH 1362: Vitamin B6 metabolism
Organism: Acinetobacter baumannii NIPH 1362
10 reactions and 9 genes.

- D-Erythrose 4-phosphate + H2O + NAD+ <-> 4-Phospho-D-erythronate + 2 H+ + NADH in the cytosol. Erythrose 4-phosphate dehydrogenase (EC 1.2.1.72), encoded by 1217642.3.1783.peg.
- 4-Phospho-D-erythronate + NAD+ <-> H+ + NADH + 2-Oxo-3-hydroxy-4-phosphobutanoate in the cytosol. Erythronate 4-phosphate (4per) dehydrogenase (EC 1.1.1.290), encoded by 1217642.3.1047_4.peg or 1217642.3.74_3.peg.
- L-glutamate + 2-Oxo-3-hydroxy-4-phosphobutanoate <-> 2-Oxoglutarate + O-Phospho-4-hydroxy-L-threonine in the cytosol. O-Phospho-4-hydroxy-L-threonine:2-oxoglutarate aminotransferase (EC 2.6.1.52), encoded by 1217642.3.97.peg.
- H2O + O-Phospho-4-hydroxy-L-threonine -> 4-Hydroxy-L-threonine + phosphate in the cytosol. 4-Hydroxy-L-threonine synthase (EC 4.2.3.1), encoded by F982_RS17760.
- NAD+ + O-Phospho-4-hydroxy-L-threonine <-> 2-Amino-3-oxo-4-phosphonooxybutyrate + H+ + NADH in the cytosol. NAD-dependent threonine 4-phosphate dehydrogenase (EC 1.1.1.262), encoded by 1217642.3.3180_6.peg.
- 3-Amino-2-oxopropyl phosphate + 1-deoxy-D-xylulose 5-phosphate -> 2 H2O + H+ + Pyridoxine 5-phosphate + phosphate in the cytosol. pyridoxine 5-phosphate synthase (EC 2.6.99.2), encoded by 1217642.3.166.peg.
- O2 + Pyridoxine 5-phosphate -> Hydrogen peroxide + Pyridoxal 5-phosphate in the cytosol. Pyridoxine 5-Phosphate Oxidase (EC 1.4.3.5), encoded by 1217642.3.3498.peg.
- NAD+ + Pyridoxine 5-phosphate -> H+ + NADH + Pyridoxal 5-phosphate in the cytosol. pyridoxine 5-phosphate oxidase (anaerboic (EC 1.4.3.5), no gene assigned.
- Glyceraldehyde 3-phosphate + L-glutamine + D-ribulose 5-phosphate(2-) -> L-glutamate + 3 H2O + H+ + phosphate + Pyridoxal 5-phosphate in the cytosol. Pyridoxine biosynthesis glutamine amidotransferase (EC 2.4.2.-), no gene assigned.
- H2O + O2 + Pyridoxamine 5-phosphate -> Hydrogen peroxide + Ammonium + Pyridoxal 5-phosphate in the cytosol. Pyridoxamine 5-Phosphate Oxidase (EC 1.4.3.5), encoded by F982_RS21840.

Genes: F982_RS17760, 1217642.3.1783.peg, 1217642.3.97.peg, 1217642.3.3498.peg, 1217642.3.166.peg, 1217642.3.1047_4.peg, 1217642.3.74_3.peg, 1217642.3.3180_6.peg, F982_RS21840